Pathway: Glyoxylate and dicarboxylate metabolism - Staphylococcus aureus subsp. aureus ST228/16125 (MRSA)
KEGG pathway sauw00630
Organism: Staphylococcus aureus subsp. aureus ST228/16125 (MRSA) (Prokaryotes > Bacteria > Bacilli > Staphylococcus)
The steps and any description are KEGG's general ones. This genome's genes are matched to them by orthology.
Class: Metabolism > Carbohydrate metabolism

Reactions:
Acetyl-CoA => Acetoacetyl-CoA. 2 Acetyl-CoA <=> CoA + Acetoacetyl-CoA (R00238, EC 2.3.1.9). Catalysed by acetyl-CoA C-acetyltransferase: SAI5S5_1002710, SAI5S5_1004420.
2-Phosphoglycolate => Glycolate. 2-Phosphoglycolate + H2O <=> Glycolate + Orthophosphate (R01334, EC 3.1.3.18). Catalysed by phosphoglycolate phosphatase: SAI5S5_1004230, SAI5S5_1004390.
Hydrogen peroxide => Oxygen. 2 Hydrogen peroxide <=> Oxygen + 2 H2O (R00009, EC 1.11.1.6). Catalysed by catalase: katA (SAI5S5_1009560).
Glycine => L-Serine. 5,10-Methylenetetrahydrofolate + Glycine + H2O <=> Tetrahydrofolate + L-Serine (R00945, EC 2.1.2.1). Catalysed by glycine hydroxymethyltransferase: glyA (SAI5S5_1015510).
Hydroxypyruvate => D-Glycerate. D-Glycerate + NAD+ <=> Hydroxypyruvate + NADH + H+ (R01388, EC 1.1.1.26). Catalysed by glyoxylate reductase: SAI5S5_1006500.
Glycine => Ammonia. Glycine + Tetrahydrofolate + NAD+ <=> 5,10-Methylenetetrahydrofolate + Ammonia + CO2 + NADH + H+ (R01221, EC 1.4.1.27). Catalysed by glycine cleavage system P protein (glycine dehydrogenase) subunit 1: gcvPA (SAI5S5_1011120); glycine cleavage system P protein (glycine dehydrogenase) subunit 2: gcvPB (SAI5S5_1011110); dihydrolipoyl dehydrogenase: pdhD (SAI5S5_1007760), SAI5S5_1011010; glycine cleavage system T protein (aminomethyltransferase): gcvT (SAI5S5_1011130).
Acetyl-CoA + Oxaloacetate <=> Citrate. Citrate + CoA <=> Acetyl-CoA + H2O + Oxaloacetate (R00351, EC 2.3.3.5). Catalysed by 2-methylcitrate synthase: citZ (SAI5S5_1012320).
Citrate <=> cis-Aconitate. Citrate <=> cis-Aconitate + H2O (R01325, EC 4.2.1.3). Catalysed by aconitate hydratase A / 2-methylisocitrate dehydratase: acnA (SAI5S5_1009660).
cis-Aconitate <=> Isocitrate. Isocitrate <=> cis-Aconitate + H2O (R01900, EC 4.2.1.3). Catalysed by aconitate hydratase A / 2-methylisocitrate dehydratase: acnA.
Formate <=> CO2. Formate + NAD+ <=> H+ + CO2 + NADH (R00519, EC 1.17.1.9). Catalysed by formate dehydrogenase: SAI5S5_1001260; formate dehydrogenase major subunit: fdhF (SAI5S5_1016980).
Glycolate <=> Glyoxylate. Glycolate + NAD+ <=> Glyoxylate + NADH + H+ (R00717, EC 1.1.1.26). Catalysed by glyoxylate reductase: SAI5S5_1006500.
L-Glutamate => L-Glutamine. ATP + L-Glutamate + Ammonia <=> ADP + Orthophosphate + L-Glutamine (R00253, EC 6.3.1.2). Catalysed by glutamine synthetase: glnA (SAI5S5_1009400).
D-Glycerate => 2-Phospho-D-glycerate. D-Glycerate + ATP <=> 2-Phospho-D-glycerate + ADP (R08572, EC 2.7.1.165). Catalysed by glycerate 2-kinase: SAI5S5_1005730, SAI5S5_1017990.
Acetate => Acetyl-CoA. ATP + Acetate + CoA <=> AMP + Diphosphate + Acetyl-CoA (R00235, EC 6.2.1.1). Catalysed by acetyl-CoA synthetase: acsA (SAI5S5_1012670), SAI5S5_1019420.

Modules complete in this genome:
Glycine cleavage system (M00621)
